Selenocompound metabolism - Listeria monocytogenes SLCC7179 (serotype 3a)
KEGG pathway lmos00450
Organism: Listeria monocytogenes SLCC7179 (serotype 3a) (Prokaryotes > Bacteria > Bacilli > Listeria)
Derived from the reference map by orthology, which does not show that the pathway is active here.
Class: Metabolism > Metabolism of other amino acids

Reactions
- L-Selenocysteine => L-Alanine + Hydrogen selenide. L-Selenocysteine + Reduced acceptor <=> Hydrogen selenide + L-Alanine + Acceptor (R03599, EC 4.4.1.16). Catalysed by cysteine desulfurase / selenocysteine lyase: sufS (LMOSLCC7179_2324).
- L-Selenocysteine => L-Selenocystathionine. O-Phosphorylhomoserine + L-Selenocysteine <=> L-Selenocystathionine + Orthophosphate (R04944, EC 2.5.1.48). Catalysed by cystathionine gamma-synthase: metC-2 (LMOSLCC7179_1653).
- L-Selenocystathionine => Selenohomocysteine. L-Selenocystathionine + H2O <=> Selenohomocysteine + Ammonia + Pyruvate (R04941, EC 4.4.1.13). Catalysed by cysteine-S-conjugate beta-lyase: metC-1 (LMOSLCC7179_1652); cysteine-S-conjugate beta-lyase: LMOSLCC7179_2285.
- Selenohomocysteine => L-Selenomethionine. Selenohomocysteine + 5-Methyltetrahydropteroyltri-L-glutamate <=> L-Selenomethionine + Tetrahydropteroyltri-L-glutamate (R09365, EC 2.1.1.13, 2.1.1.14). Catalysed by 5-methyltetrahydropteroyltriglutamate--homocysteine methyltransferase: metE (LMOSLCC7179_1654); methionine synthase / methylenetetrahydrofolate reductase (NADH): LMOSLCC7179_1651.
- L-Selenomethionine => Selenomethionyl-tRNA(Met). ATP + L-Selenomethionine + tRNA(Met) <=> AMP + Diphosphate + Selenomethionyl-tRNA(Met) (R04773, EC 6.1.1.10). Catalysed by methionyl-tRNA synthetase: metS (LMOSLCC7179_0171).
- L-Selenocysteine => L-Selenocystathionine. O-Succinyl-L-homoserine + L-Selenocysteine <=> L-Selenocystathionine + Succinate (R04946, EC 2.5.1.48). Catalysed by cystathionine gamma-synthase: metC-2.
- Selenite => Hydrogen selenide. Hydrogen selenide + 3 NADP+ + 3 H2O <=> Selenite + 3 NADPH + 5 H+ (R03596, EC 1.8.1.9). Catalysed by thioredoxin reductase (NADPH): trxB (LMOSLCC7179_2389).
- Methylselenic acid => Methaneselenol. 2 NADPH + 2 H+ + Methylselenic acid <=> 2 NADP+ + 2 H2O + Methaneselenol (R09372, EC 1.8.1.9). Catalysed by thioredoxin reductase (NADPH): trxB.
